Geraniol degradation in Companilactobacillus paralimentarius
Subsystem of Lactobacillus paralimentarius DSM 19674 (Tjmoutinho/Lactobacillus), a genome-scale metabolic model of Companilactobacillus paralimentarius. It holds 3 reactions and 1 gene.
The model file names no subsystems; reactions are grouped by the subsystem or pathway that their identifiers have in BiGG, VMH, KEGG or MetaCyc, so a group may be only a fragment of its pathway.

reaction | equation | compartment | EC | gene rule | PMID
rxn07875_c: rxn07875 | H2O + NAD + Geranial ⇌ NADH + 2 H+ + Geranic acid | cytosol | 1.2.1.-, 1.2.1.86 | 1423788_._3_._peg_._1416 | -
rxn07876_c: rxn07876 | H2O + NAD + (R)-(+)-Citronellal ⇌ NADH + 2 H+ + Citronellate | cytosol | 1.2.1.- | 1423788_._3_._peg_._1416 | -
rxn07885_c: rxn07885 | H2O + NAD + (S)-(-)-Citronellal ⇌ NADH + 2 H+ + Citronellate | cytosol | 1.2.1.- | 1423788_._3_._peg_._1416 | -